1689.0 (lanl/friendlyNets): Terpenoid backbone biosynthesis
Organism: Bifidobacterium dentium
13 reactions and 7 genes.
The model file names no subsystems; reactions are grouped by the subsystem or pathway that their identifiers have in BiGG, VMH, KEGG or MetaCyc, so a group may be only a fragment of its pathway.

1. 1-Deoxy-D-xylulose-5-phosphate isomeroreductase, EC 1.1.1.267
   2-C-methyl-D-erythritol4-phosphate + NADP <=> 1-deoxy-D-xylulose5-phosphate + NADPH + H+  (cytosol)
   Genes: QTL79216.1

2. CTP: 2-C-Methyl-D-erythritol 4-phosphate cytidylyltransferase, EC 2.7.7.60
   CTP + 2-C-methyl-D-erythritol4-phosphate => PPi + 4--cytidine5-diphospho-2-C-methyl-D-erythritol  (cytosol)
   Genes: QTL80062.1

3. ATP:4-(Cytidine 5'-diphospho)-2-C-methyl-D-erythritol 2-phosphotransferase, EC 2.7.1.148
   4--cytidine5-diphospho-2-C-methyl-D-erythritol + ATP => ADP + H+ + 2-phospho-4--cytidine5-diphospho-2-C-methyl-D-erythritol  (cytosol)
   Genes: QTL79731.1

4. 2-Phospho-4-(cytidine 5'-diphospho)-2-C-methyl-D-erythritol CMP-lyase (cyclizing), EC 4.6.1.12
   2-phospho-4--cytidine5-diphospho-2-C-methyl-D-erythritol <=> 2-C-methyl-D-erythritol2-4-cyclodiphosphate + CMP  (cytosol)
   Genes: QTL80479.1

5. (E)-4-hydroxy-3-methylbut-2-en-1-yl-diphosphate:oxidized ferredoxinoxidoreductase (hydrating), EC 1.17.7.1
   2 H+ + 2-C-methyl-D-erythritol2-4-cyclodiphosphate + 2 Reducedferredoxin => H2O + 1-Hydroxy-2-methyl-2-butenyl 4-diphosphate + 2 Oxidizedferredoxin  (cytosol)

6. 1-hydroxy-2-methyl-2-(E)-butenyl 4-diphosphate reductase (dmpp), EC 1.17.1.2
   1-Hydroxy-2-methyl-2-butenyl 4-diphosphate + NADH + H+ => DMAPP + H2O + NAD  (cytosol)
   Genes: QTL79074.1

7. Dimethylallyl-diphosphate:isopentenyl-diphosphate, EC 2.5.1.1
   Isopentenyldiphosphate + DMAPP => Geranyldiphosphate + PPi + H+  (cytosol)

8. Geranyl-diphosphate:isopentenyl-diphosphate geranyltrans-transferase, EC 2.5.1.10
   Isopentenyldiphosphate + Geranyldiphosphate => PPi + H+ + Farnesyldiphosphate  (cytosol)

9. trans,trans-Farnesyl-diphosphate:isopentenyl-diphosphate farnesyltranstransferase, EC 2.5.1.29
   Isopentenyldiphosphate + Farnesyldiphosphate => Geranylgeranyl diphosphate + PPi + H+  (cytosol)
   Genes: QTL79017.1

10. (2E,6E)-farnesyl-diphosphate:isopentenyl-diphosphate farnesyltranstransferase (adding 4 isopentenyl units), EC 2.5.1.30
   4 Isopentenyldiphosphate + Farnesyldiphosphate => 4 PPi + 4 H+ + all-trans-Heptaprenyl diphosphate  (cytosol)

11. isopentenyl-diphosphate:NAD(P)+ oxidoreductase, EC 1.17.1.2
   NADPH + H+ + 1-Hydroxy-2-methyl-2-butenyl 4-diphosphate => H2O + NADP + Isopentenyldiphosphate  (cytosol)
   Genes: QTL79074.1

12. (2Z,6E)-farnesyl-diphosphate:isopentenyl-diphosphate farnesylcistransferase (adding 7 isopentenyl units), EC 2.5.1.86
   (2Z,6E)-Farnesyl diphosphate + 7 Isopentenyldiphosphate => (2Z,6Z,10Z,14Z,18Z,22Z,26Z,30Z,34E)-Decaprenyl diphosphate + 7 PPi + 7 H+  (cytosol)
   Genes: QTL79212.1

13. (2E,6E)-farnesyl-diphosphate:isopentenyl-diphosphate cistransferase (adding 8 isopentenyl units), EC 2.5.1.31
   7 Isopentenyldiphosphate + trans,trans,cis-Geranylgeranyl diphosphate => 7 PPi + 7 H+ + Bactoprenyl diphosphate  (cytosol)

Genes: QTL79017.1, QTL79216.1, QTL80479.1, QTL79731.1, QTL79074.1, QTL80062.1, QTL79212.1